One subsystem of Gut microbiome atlas model msp_0789, a genome-scale metabolic model of Prevotella sp. CAG:1185 (metagenomic species pangenome msp_0789): 46 reactions.
The model file names no subsystems; reactions are grouped by the subsystem or pathway that their identifiers have in BiGG, VMH, KEGG or MetaCyc, so a group may be only a fragment of its pathway.

1. Acetyl-CoA:carbon-dioxide ligase (ADP-forming), EC 6.4.1.2
   ATP + Acetyl-CoA + H2CO3 ⇌ ADP + Phosphate + H+ + Malonyl-CoA  (cytosol)

2. malonyl-ACP:[acyl-carrier-protein] transferase, EC 2.3.1.0, 2.3.1.39, 2.3.1.85, 2.3.1.86
   Malonyl-CoA + ACP ⇌ CoA + Malonyl-acyl-carrierprotein-  (cytosol)

3. Octanoyl-[acyl-carrier protein]:malonyl-[acyl-carrier-protein], EC 2.3.1.41, 2.3.1.85, 2.3.1.86, 2.3.1.179, 2.3.1.180
   H+ + Octanoyl-ACP + Malonyl-acyl-carrierprotein- → CO2 + 3-oxodecanoyl-acp + ACP  (cytosol)

4. (3R)-3-Hydroxydecanoyl-[acyl-carrier-protein]:NADP+ oxidoreductase, EC 1.1.1.100, 2.3.1.85, 2.3.1.86
   NADPH + H+ + 3-oxodecanoyl-acp → NADP + (R)-3-Hydroxydecanoyl-[acyl-carrier protein]  (cytosol)

5. (3R)-3-Hydroxybutanoyl-[acyl-carrier-protein] hydro-lyase, EC 2.3.1.85, 2.3.1.86, 4.2.1.58, 4.2.1.60, 4.2.1.61
   (R)-3-Hydroxydecanoyl-[acyl-carrier protein] ⇌ H2O + (2E)-Decenoyl-[acp]  (cytosol)

6. Decanoyl-[acyl-carrier protein]:malonyl-CoA, EC 1.3.1.9, 2.3.1.86
   NADH + H+ + (2E)-Decenoyl-[acp] → NAD + Decanoyl-ACP  (cytosol)

7. Decanoyl-[acyl-carrier protein]:malonyl-[acyl-carrier-protein], EC 2.3.1.41, 2.3.1.85, 2.3.1.86, 2.3.1.179, 2.3.1.180
   H+ + Decanoyl-ACP + Malonyl-acyl-carrierprotein- → CO2 + 3-oxododecanoyl-acp + ACP  (cytosol)

8. (3R)-3-Hydroxydodecanoyl-[acyl-carrier-protein]:NADP+ oxidoreductase, EC 1.1.1.100, 2.3.1.85, 2.3.1.86
   NADPH + H+ + 3-oxododecanoyl-acp → NADP + D-3-Hydroxydodecanoyl-[acp]  (cytosol)

9. (3R)-3-Hydroxybutanoyl-[acyl-carrier-protein] hydro-lyase, EC 2.3.1.85, 2.3.1.86, 4.2.1.58, 4.2.1.60, 4.2.1.61
   D-3-Hydroxydodecanoyl-[acp] ⇌ H2O + (2E)-Dodecenoyl-[acp]  (cytosol)

10. Dodecanoyl-[acyl-carrier protein]:malonyl-CoA, EC 1.3.1.9, 2.3.1.86
   NADH + H+ + (2E)-Dodecenoyl-[acp] → NAD + Dodecanoyl-ACP  (cytosol)

11. dodecanoyl-[acyl-carrier-protein]:malonyl-[acyl-carrier-protein], EC 2.3.1.41, 2.3.1.85, 2.3.1.86, 2.3.1.179, 2.3.1.180
   H+ + Dodecanoyl-ACP + Malonyl-acyl-carrierprotein- → CO2 + 3-oxotetradecanoyl-acp + ACP  (cytosol)

12. (3R)-3-Hydroxytetradecanoyl-[acyl-carrier-protein]:NADP+, EC 1.1.1.100, 2.3.1.85, 2.3.1.86
   NADPH + H+ + 3-oxotetradecanoyl-acp → NADP + HMA  (cytosol)

13. (3R)-3-Hydroxypalmitoyl-[acyl-carrier-protein] hydro-lyase, EC 2.3.1.85, 2.3.1.86, 4.2.1.61
   HMA ⇌ H2O + (2E)-Tetradecenoyl-[acp]  (cytosol)

14. Tetradecanoyl-[acyl-carrier protein]:malonyl-CoA, EC 1.3.1.9, 2.3.1.86
   NADH + H+ + (2E)-Tetradecenoyl-[acp] → NAD + Myristoyl-ACP  (cytosol)

15. Tetradecanoyl-[acyl-carrier protein]:malonyl-[acyl-carrier-protein], EC 2.3.1.41, 2.3.1.85, 2.3.1.86, 2.3.1.179, 2.3.1.180
   H+ + Myristoyl-ACP + Malonyl-acyl-carrierprotein- → CO2 + 3-oxohexadecanoyl-acp + ACP  (cytosol)

16. (3R)-3-Hydroxypalmitoyl-[acyl-carrier-protein]:NADP+ oxidoreductase, EC 1.1.1.100, 2.3.1.85, 2.3.1.86
   NADPH + H+ + 3-oxohexadecanoyl-acp → NADP + R-3-hydroxypalmitoyl-acyl-carrierprotein-  (cytosol)

17. (3R)-3-Hydroxypalmitoyl-[acyl-carrier-protein] hydro-lyase, EC 2.3.1.85, 2.3.1.86, 4.2.1.61
   R-3-hydroxypalmitoyl-acyl-carrierprotein- ⇌ H2O + (2E)-Hexadecenoyl-[acp]  (cytosol)

18. Hexadecanoyl-[acyl-carrier protein]:malonyl-CoA, EC 1.3.1.9, 2.3.1.86
   NADH + H+ + (2E)-Hexadecenoyl-[acp] → NAD + hexadecanoyl-acp  (cytosol)

19. Hexadecanoyl-[acyl-carrier protein:malonyl-CoA, EC 1.3.1.10, 2.3.1.85
   NADPH + H+ + (2E)-Hexadecenoyl-[acp] → NADP + hexadecanoyl-acp  (cytosol)

20. Tetradecanoyl-[acyl-carrier protein]:malonyl-CoA, EC 1.3.1.10, 2.3.1.85
   NADPH + H+ + (2E)-Tetradecenoyl-[acp] → NADP + Myristoyl-ACP  (cytosol)

21. Dodecanoyl-[acyl-carrier-protein] hydrolase, EC 3.1.2.21, 3.1.2.14
   H2O + Dodecanoyl-ACP → H+ + ddca + ACP  (cytosol)

22. Dodecanoyl-[acyl-carrier protein]: malonyl-CoA, EC 1.3.1.10, 2.3.1.85
   NADPH + H+ + (2E)-Dodecenoyl-[acp] → NADP + Dodecanoyl-ACP  (cytosol)

23. fatty-acyl-ACP hydrolase, EC 3.1.2.14, 3.1.2.-
   H2O + Decanoyl-ACP → H+ + Decanoate + ACP  (cytosol)

24. Decanoyl-[acyl-carrier protein]:malonyl-CoA, EC 1.3.1.10, 2.3.1.85
   NADPH + H+ + (2E)-Decenoyl-[acp] → NADP + Decanoyl-ACP  (cytosol)

25. butyryl-[acyl-carrier protein]:malonyl-[acyl-carrier-protein], EC 2.3.1.41, 2.3.1.85, 2.3.1.86, 2.3.1.179, 2.3.1.180
   H+ + Butyryl-ACP + Malonyl-acyl-carrierprotein- → CO2 + 3-Oxohexanoyl-[acp] + ACP  (cytosol)

26. (3R)-3-Hydroxyhexanoyl-[acyl-carrier-protein]:NADP+ oxidoreductase, EC 1.1.1.100, 2.3.1.85, 2.3.1.86
   NADPH + H+ + 3-Oxohexanoyl-[acp] → NADP + D-3-Hydroxyhexanoyl-[acp]  (cytosol)

27. (3R)-3-Hydroxybutanoyl-[acyl-carrier-protein] hydro-lyase, EC 2.3.1.85, 2.3.1.86, 4.2.1.58
   D-3-Hydroxyhexanoyl-[acp] ⇌ H2O + (2E)-Hexenoyl-[acp]  (cytosol)

28. Hexanoyl-[acyl-carrier protein]:malonyl-CoA, EC 1.3.1.9, 2.3.1.86
   NADH + H+ + (2E)-Hexenoyl-[acp] → NAD + Hexanoyl-ACP  (cytosol)

29. hexanoyl-[acyl-carrier protein]:malonyl-[acyl-carrier-protein], EC 2.3.1.41, 2.3.1.85, 2.3.1.86, 2.3.1.179, 2.3.1.180
   H+ + Hexanoyl-ACP + Malonyl-acyl-carrierprotein- → CO2 + 3-oxooctanoyl-acp + ACP  (cytosol)

30. (3R)-3-Hydroxyoctanoyl-[acyl-carrier-protein]:NADP+ oxidoreductase, EC 1.1.1.100, 2.3.1.85, 2.3.1.86
   NADPH + H+ + 3-oxooctanoyl-acp → NADP + (R)-3-Hydroxyoctanoyl-[acyl-carrier protein]  (cytosol)

31. (3R)-3-Hydroxybutanoyl-[acyl-carrier-protein] hydro-lyase, EC 2.3.1.85, 2.3.1.86, 4.2.1.58, 4.2.1.59, 4.2.1.61
   (R)-3-Hydroxyoctanoyl-[acyl-carrier protein] ⇌ H2O + (2E)-Octenoyl-[acp]  (cytosol)

32. Octanoyl-[acyl-carrier protein]:malonyl-CoA, EC 1.3.1.9, 2.3.1.86
   NADH + H+ + (2E)-Octenoyl-[acp] → NAD + Octanoyl-ACP  (cytosol)

33. fatty-acyl-ACP hydrolase, EC 3.1.2.14, 3.1.2.-
   H2O + Octanoyl-ACP → H+ + octanoate + ACP  (cytosol)

34. Octanoyl-[acyl-carrier protein]:malonyl-CoA, EC 1.3.1.10, 2.3.1.85
   NADPH + H+ + (2E)-Octenoyl-[acp] → NADP + Octanoyl-ACP  (cytosol)

35. Hexanoyl-[acyl-carrier protein]:oxoacyl- and enoyl-reducing and, EC 1.3.1.10, 2.3.1.85
   NADPH + H+ + (2E)-Hexenoyl-[acp] → NADP + Hexanoyl-ACP  (cytosol)

36. Acyl-[acyl-carrier-protein]:malonyl-[acyl-carrier-protein], EC 2.3.1.41, 2.3.1.85, 2.3.1.86, 2.3.1.179, 2.3.1.180
   H+ + Malonyl-acyl-carrierprotein- + Acetyl-ACP → CO2 + Acetoacetyl-ACP + ACP  (cytosol)

37. (3R)-3-Hydroxybutanoyl-[acyl-carrier protein]:NADP+ oxidoreductase, EC 1.1.1.100, 2.3.1.85, 2.3.1.86
   NADP + (R)-3-Hydroxybutanoyl-[acyl-carrier protein] ⇌ NADPH + H+ + Acetoacetyl-ACP  (cytosol)

38. Palmitate:CoA ligase (AMP-forming), EC 6.2.1.3
   ATP + CoA + H+ + Palmitate → PPi + AMP + Palmitoyl-CoA  (cytosol)

39. (3R)-3-Hydroxybutanoyl-[acyl-carrier-protein] hydro-lyase, EC 4.2.1.58
   (R)-3-Hydroxybutanoyl-[acyl-carrier protein] ⇌ H2O + But-2-enoyl-[acyl-carrier protein]  (cytosol)

40. Butyryl-[acyl-carrier protein]:malonyl-CoA, EC 1.3.1.9, 2.3.1.86
   NADH + H+ + But-2-enoyl-[acyl-carrier protein] → NAD + Butyryl-ACP  (cytosol)

41. Butyryl-[acyl-carrier protein]:malonyl-CoA, EC 1.3.1.10
   NADPH + H+ + But-2-enoyl-[acyl-carrier protein] → NADP + Butyryl-ACP  (cytosol)

42. Oleoyl-[acyl-carrier-protein] hydrolase, EC 3.1.2.14
   H2O + Octadecenoyl-ACP → H+ + Oleate + ACP  (cytosol)

43. 3oxoacyl-acp reductase (c18:0), EC 1.1.1.100
   NADPH + H+ + 3-Oxostearoyl-[acp] → NADP + 3-Hydroxystearoyl-[acp]  (cytosol)

44. 3hydroxyacyl-acp dehydratase (c18:0), EC 4.2.1.-
   H2O + (2E)-Octadecenoyl-[acp] → 3-Hydroxystearoyl-[acp]  (cytosol)

45. rxn07579, EC 1.3.1.-
   NADH + H+ + (2E)-Octadecenoyl-[acp] → NAD + Stearoyl-[acyl-carrier protein]  (cytosol)

46. fatty-acyl-ACP hydrolase, EC 3.1.2.14
   H2O + Octadecanoyl-ACP → H+ + ocdca + ACP  (cytosol)

Subsystem: Fatty acid biosynthesis